A KEGG organism pathway
Organism: Bacillus sp. RZ2MS9 (Prokaryotes > Bacteria > Bacilli > Bacillus)
Derived from the reference map by orthology, which does not show that the pathway is active here.
Only part of this genome's gene assignments is listed here.

Reaction sequence 1 (genes listed for only part of it)
1. L-Aspartate => 4-Phospho-L-aspartate. Reaction R00480.
2. 4-Phospho-L-aspartate => L-Aspartate 4-semialdehyde. L-Aspartate 4-semialdehyde + Orthophosphate + NADP+ <=> 4-Phospho-L-aspartate + NADPH + H+ (R02291, EC 1.2.1.11). Catalysed by aspartate-semialdehyde dehydrogenase: BHV55_11925.
3. L-Aspartate 4-semialdehyde => (2S,4S)-4-Hydroxy-2,3,4,5-tetrahydrodipicolinate. Reaction R10147.
4. (2S,4S)-4-Hydroxy-2,3,4,5-tetrahydrodipicolinate => 2,3,4,5-Tetrahydrodipicolinate. 2,3,4,5-Tetrahydrodipicolinate + NAD+ + H2O <=> (2S,4S)-4-Hydroxy-2,3,4,5-tetrahydrodipicolinate + NADH + H+ (R04198, EC 1.17.1.8). Catalysed by 4-hydroxy-tetrahydrodipicolinate reductase: dapB (BHV55_08070). Alternatively: 2,3,4,5-Tetrahydrodipicolinate + NADP+ + H2O <=> (2S,4S)-4-Hydroxy-2,3,4,5-tetrahydrodipicolinate + NADPH + H+ (R04199, EC 1.17.1.8). Catalysed by 4-hydroxy-tetrahydrodipicolinate reductase: dapB.
5. 2,3,4,5-Tetrahydrodipicolinate <=> LL-2,6-Diaminoheptanedioate. Reaction R07613.
6. LL-2,6-Diaminoheptanedioate <=> meso-2,6-Diaminoheptanedioate (R02735, EC 5.1.1.7). Catalysed by diaminopimelate epimerase: dapF (BHV55_24650).
7. meso-2,6-Diaminoheptanedioate => L-Lysine. Reaction R00451.

Further reactions
  2,3,4,5-Tetrahydrodipicolinate => N-Acetyl-L-2-amino-6-oxopimelate. 2,3,4,5-Tetrahydrodipicolinate + Acetyl-CoA + H2O <=> N-Acetyl-L-2-amino-6-oxopimelate + CoA (R04364, EC 2.3.1.89). Catalysed by tetrahydrodipicolinate N-acetyltransferase: dapD (BHV55_19960).
  N-Succinyl-LL-2,6-diaminoheptanedioate => LL-2,6-Diaminoheptanedioate. N-Succinyl-LL-2,6-diaminoheptanedioate + H2O <=> Succinate + LL-2,6-Diaminoheptanedioate (R02734, EC 3.5.1.18). Catalysed by succinyl-diaminopimelate desuccinylase: pepV (BHV55_23490).
  UDP-N-acetylmuramoyl-L-alanyl-gamma-D-glutamyl-meso-2,6-diaminopimelate => UDP-N-acetylmuramoyl-L-alanyl-D-glutamyl-6-carboxy-L-lysyl-D-alanyl-D-alanine. ATP + UDP-N-acetylmuramoyl-L-alanyl-gamma-D-glutamyl-meso-2,6-diaminopimelate + D-Alanyl-D-alanine <=> ADP + Orthophosphate + UDP-N-acetylmuramoyl-L-alanyl-D-glutamyl-6-carboxy-L-lysyl-D-alanyl-D-alanine (R04617, EC 6.3.2.10). Catalysed by UDP-N-acetylmuramoyl-tripeptide--D-alanyl-D-alanine ligase: murF (BHV55_01325).

This pathway is Lysine biosynthesis - Bacillus sp. RZ2MS9.
KEGG pathway bacr00300
Class: Metabolism > Amino acid metabolism

Modules complete in this genome
  Lysine biosynthesis, DAP aminotransferase pathway, aspartate => lysine (M00527)
